Glycerolipid metabolism in Neisseria elongata
Subsystem of 495.30 (emmamglass/ProbioticsAndWomensHealth), a genome-scale metabolic model of Neisseria elongata. It holds 4 reactions and 5 genes.
The model file names no subsystems; reactions are grouped by the subsystem or pathway that their identifiers have in BiGG, VMH, KEGG or MetaCyc, so a group may be only a fragment of its pathway.
The model names genes by KEGG entries, such as nel:NELON_09670. These are probably homologs, not this organism's own genes.

reaction | equation | compartment | EC | gene rule | PMID
rxn06139_c: ATP:1,2-diacylglycerol 3-phosphotransferase | 1,2-Diacyl-sn-glycerol + ATP <-> 1,2-diacyl-sn-glycerol 3-phosphate + ADP + H+ | cytosol | 2.7.1.107 | nel:NELON_09670 or cov:EKO29_20135 | -
rxn32139_c: D-Glyceraldehyde:Nad+ Oxidoreductase | D-Glyceraldehyde + H2O + NAD -> Glycerate + NADH + 2 H+ | cytosol | 1.2.1.3 | nel:NELON_09695 | -
rxn15667_c: Monoacylglycerol Acylhydrolase | Glyceride + H2O <-> Carboxylic acid + H+ + Glycerol | cytosol | 3.1.1.23, 3.1.1.79 | lis:LIL_12806 | -
rxn06219_c: UDPglucose:1,2-diacylglycerol 3-D-glucosyltransferase | UDP-glucose + 1,2-Diacyl-sn-glycerol <-> Glcbeta1->3acyl2Gro + UDP | cytosol | 2.4.1.157, 2.4.1.336 | moy:CVS54_00194 | -